Phosphonate and phosphinate metabolism in Methanosphaerula palustris (strain ATCC BAA-1556 / DSM 19958 / E1-9c)
Subsystem of Path2Models BMID000000141728, a genome-scale metabolic model of Methanosphaerula palustris (strain ATCC BAA-1556 / DSM 19958 / E1-9c). It holds 2 reactions and 2 genes.
The model assigns no subsystems; reactions are grouped by the KEGG pathway of their KEGG reaction, so a group may be only a fragment of its pathway. Arrows are two-way because the pipeline did not curate directions.

1. acetyl-CoA:demethylphosphinothricin N-acetyltransferase, EC 2.3.1.-
   H(+) + CoA + N-acetyl demethylphosphinothricin <=> acetyl-CoA(4-) + demethyl-phosphinothricin  (intracellular)
   Genes: MPAL_RS12245 [Mpal_2454]

2. alpha-D-Ribose-1,2-cyclic-phosphate-5-phosphate + H2O <=> D-Ribose 1,5-bisphosphate, EC 3.1.4.55
   kegg_C20440 + H2O <=> alpha-D-ribose 1,5-bisphosphate  (intracellular)
   Genes: MPAL_RS12905 [Mpal_2582]

Genes: MPAL_RS12245, MPAL_RS12905